One subsystem of AGORA2 Bacillus cereus W, a genome-scale metabolic model of Bacillus cereus W, version 2.01: 16 reactions and 40 genes.

1. 2-Hydroxybutyrate:NAD+ Oxidoreductase, EC 1.1.1.27
   2-Hydroxybutyrate + NAD+ ⇌ 2-Oxobutanoate + H+ + NADH  (cytosol)
   Genes: WP_000715339.1 or WP_000820659.1 or WP_000715326.1 or BCW_RS25255 or BCW_RS05410 or BCW_RS04750

2. 2-Oxobutanoate formate lyase, EC 2.3.1.54
   2-Oxobutanoate + CoA → Formate + Propanoyl-CoA  (cytosol)
   Genes: BCW_RS14350

3. 2-Methylcitrate Synthase, EC 2.3.3.5
   H2O + Oxaloacetate + Propanoyl-CoA → 2-methylcitrate(3-) + CoA + H+  (cytosol)
   Genes: BCW_RS09740 or BCW_RS22385

4. 2-methylcitrate dehydratase, EC 4.2.1.79
   2-methylcitrate(3-) → (Z)-but-2-ene-1,2,3-tricarboxylate + H2O  (cytosol)
   Genes: WP_000598114.1 or BCW_RS09735

5. 2-Methylisocitrate Dehydratase, EC 4.2.1.99
   (Z)-but-2-ene-1,2,3-tricarboxylate + H2O ⇌ (2S,3R)-3-hydroxybutane-1,2,3-tricarboxylate  (cytosol)
   Genes: BCW_RS11655

6. methylisocitrate lyase, EC 4.1.3.30
   (2S,3R)-3-hydroxybutane-1,2,3-tricarboxylate ⇌ Pyruvate + Succinate  (cytosol)
   Genes: BCW_RS09730

7. Malonyl CoA pyruvate carboxytransferase
   Malonyl-CoA + Pyruvate ⇌ Acetyl-CoA + Oxaloacetate  (cytosol)
   Genes: BCW_RS20075 or WP_000018849.1

8. S 2 Methyl 3 oxopropanoyl CoA pyruvate carboxyltransferase
   (S)-methylmalonyl-CoA(5-) + Pyruvate ⇌ Oxaloacetate + Propanoyl-CoA  (cytosol)
   Genes: WP_000018849.1 or BCW_RS20075

9. Propanoyl-CoA:acetyl-CoA C-acyltransferase
   choloyl-CoA(4-) + Propanoyl-CoA ⇌ 3alpha,7alpha,12alpha-trihydroxy-24-oxo-5beta-cholestan-26-oyl-CoA(4-) + CoA  (cytosol)
   Genes: WP_001084180.1

10. Phosphate acetyltransferase, EC 2.3.1.8
   phosphate + Propanoyl-CoA → CoA + Propanoyl phosphate  (cytosol)
   Genes: WP_000067215.1 or BCW_RS23830

11. Propionate kinase, EC 2.7.2.1
   ADP + Propanoyl phosphate ⇌ ATP + Propionate  (cytosol)
   Genes: BCW_RS06560 or WP_000034580.1

12. Acetate Coenzyme A Ligase (ADP-Forming), EC 6.2.1.13
   ATP + CoA + Propionate → ADP + phosphate + Propanoyl-CoA  (cytosol)
   Genes: BCW_RS06435 and unknown gene

13. Acetoacetyl Coenzyme A:Acetate Coa-Transferase, EC 6.2.1.16
   Acetoacetate + ATP + CoA → Acetoacetyl-CoA + AMP + Diphosphate  (cytosol)
   Genes: BCW_RS25065 and (BCW_RS27570 or WP_000414737.1 or WP_000282029.1 or BCW_RS13185 or BCW_RS01560 or BCW_RS01930 or BCW_RS16825 or WP_001055168.1 or BCW_RS11595 or BCW_RS23450 or WP_000980181.1 or BCW_RS25230 or BCW_RS18685)

14. ATP:branched-chain-fatty-acid 1-phosphotransferase
   ATP + H+ + Isobutyrate, 2-Methylpropanoate ⇌ 2-Methylpropanoyl phosphate + ADP  (cytosol)
   Genes: WP_000448050.1 or WP_000692470.1

15. 2-Hydroxybutane-1,2,4-tricarboxylate hydro-lyase
   Homocitrate ⇌ H2O + cis-Homoaconitate (iAF692)  (cytosol)
   Genes: WP_000877695.1

16. 3-Oxopropanoate:NADP+ oxidoreductase (decarboxylating, CoA-acetylating)
   CoA + 3-oxopropanoate + NADP+ ⇌ H+ + Malonyl-CoA + NADPH  (cytosol)
   Genes: WP_038357156.1 or BCW_RS10750

Subsystem: Propanoate metabolism